A KEGG organism pathway
Organism: Candidatus Nanohalovita haloferacivicina (Prokaryotes > Archaea > Nanohalarchaeota > Nanohalovita)
Derived from the reference map by orthology, which does not show that the pathway is active here.
Only part of this genome's gene assignments is listed here.

## Reactions
ADP => dADP. dADP + Thioredoxin disulfide + H2O <=> Thioredoxin + ADP (R02017, EC 1.17.4.1). Catalysed by ribonucleoside-diphosphate reductase alpha chain: nrdA (HBNXNv_0637).
GDP => dGDP. dGDP + Thioredoxin disulfide + H2O <=> GDP + Thioredoxin (R02019, EC 1.17.4.1). Catalysed by ribonucleoside-diphosphate reductase alpha chain: nrdA.
CDP => dCDP. dCDP + Thioredoxin disulfide + H2O <=> Thioredoxin + CDP (R02024, EC 1.17.4.1). Catalysed by ribonucleoside-diphosphate reductase alpha chain: nrdA.
UDP <=> dUDP. dUDP + Thioredoxin disulfide + H2O <=> Thioredoxin + UDP (R02018, EC 1.17.4.1). Catalysed by ribonucleoside-diphosphate reductase alpha chain: nrdA.
dTMP => dTDP. ATP + dTMP <=> ADP + dTDP (R02094, EC 2.7.4.9). Catalysed by dTMP kinase: tmk (HBNXNv_0144).
dUMP => dUDP. ATP + dUMP <=> ADP + dUDP (R02098, EC 2.7.4.9). Catalysed by dTMP kinase: tmk.

Name of this pathway: Nucleotide metabolism - Candidatus Nanohalovita haloferacivicina
KEGG pathway nhf01232
Class: Pathway map
